One subsystem of Magnetospirillum magneticum AMB-1 SEED model (ModelSEED/ProjectNotebooks), a genome-scale metabolic model of Paramagnetospirillum magneticum: 7 reactions and 9 genes.

reaction | equation | compartment | EC | gene rule | PMID
N-Succinyl-LL-2,6-diaminoheptanedioate amidohydrolase | H2O + N-Succinyl-L-2,6-diaminopimelate <=> Succinate + LL-2,6-Diaminopimelate | cytosol | 3.5.1.18 | (peg.2096) or (peg.3469) | -
LL-2,6-Diaminoheptanedioate 2-epimerase | LL-2,6-Diaminopimelate <=> meso-2,6-Diaminopimelate | cytosol | 5.1.1.7 | peg.215 | -
meso-2,6-Diaminoheptanedioate carboxy-lyase | H+ + meso-2,6-Diaminopimelate => CO2 + L-Lysine | cytosol | 4.1.1.20 | peg.4045 | -
Succinyl-CoA:2,3,4,5-tetrahydropyridine-2,6-dicarboxylate | H2O + Succinyl-CoA + tetrahydrodipicolinate <=> CoA + N-Succinyl-L-2-amino-6-oxopimelate | cytosol | 2.3.1.117 | peg.3468 | -
N-Succinyl-L-2,6-diaminoheptanedioate:2-ocoglytarate | 2-Oxoglutarate + N-Succinyl-L-2,6-diaminopimelate <=> L-Glutamate + N-Succinyl-L-2-amino-6-oxopimelate | cytosol | 2.6.1.17 | peg.16 | -
2,3,4,5-Tetrahydrodipicolinate:NADP+ oxidoreductase | NADP + tetrahydrodipicolinate <=> NADPH + H+ + Dihydrodipicolinate | cytosol | 1.3.1.26 | peg.4048 | -
L-Aspartate-4-semialdehyde hydro-lyase (adding pyruvate and | Pyruvate + L-Aspartate4-semialdehyde => 2 H2O + H+ + Dihydrodipicolinate | cytosol | 4.2.1.52 | (peg.2013) or (peg.2246) | -

Subsystem: Lysine Biosynthesis DAP Pathway